Automatically generated model for Zebrafish-Muscle-dko - Zebrafish-Muscle-dko (SimonLammmm/ad-pd-retinoid): Glycine, serine and threonine metabolism
Organism: an organism or community that the file does not name
8 reactions.
The model file names no subsystems; reactions are grouped by the subsystem or pathway that their identifiers have in BiGG, VMH, KEGG or MetaCyc, so a group may be only a fragment of its pathway.

1. S-Adenosyl-L-methionine:glycine N-methyltransferase [cytosol], EC 2.1.1.20
   S-Adenosyl-L-methionine + Glycine → S-Adenosyl-L-homocysteine + Sarcosine  (cytoplasm)

2. Acetyl-CoA:glycine C-acetyltransferase [mitochondria], EC 2.3.1.29
   Acetyl-CoA + Glycine ⇌ CoA + L-2-Amino-3-oxobutanoate  (mitochondrial matrix)

3. L-2-amino-3-oxobutanoate decarboxylation, spontaneous [mitochondria], EC 1.1.1.381
   H+ + L-2-Amino-3-oxobutanoate → CO2 + ammonioacetone  (mitochondrial matrix)

4. Glycine:2-oxoglutarate aminotransferase [mitochondria], EC 2.6.1.44
   2-Oxoglutarate + Glycine ⇌ L-Glutamate + Glyoxylate  (mitochondrial matrix)

5. 2-Oxobutanoate dehydrogenase [cytosol], EC 1.2.7.1
   NAD+ + CoA + 2-Oxobutanoate → NADH + CO2 + Propanoyl-CoA  (cytoplasm)

6. glycine:lipoylprotein oxidoreductase (decarboxylating and acceptor-aminomethylating) [mitochondria], EC 1.4.4.2
   Glycine + Lipoylprotein S2X → CO2 + S Aminomethyldihydrolipoylprotein CH6NS2X  (mitochondrial matrix)

7. S-aminomethyldihydrolipoylprotein:(6S)-tetrahydrofolate aminomethyltransferase (ammonia-forming) [mitochondria], EC 2.1.2.10
   5,6,7,8-Tetrahydrofolate + S Aminomethyldihydrolipoylprotein CH6NS2X ⇌ Ammonia + 5,10-Methylenetetrahydrofolate + Dihydrolipolprotein H2S2X  (mitochondrial matrix)

8. dihydrolipoylprotein:NAD+ oxidoreductase [mitochondria], EC 1.8.1.4
   NAD+ + Dihydrolipolprotein H2S2X → NADH + H+ + Lipoylprotein S2X  (mitochondrial matrix)